Chlorocyclohexane and chlorobenzene degradation - Bdellovibrio bacteriovorus W
KEGG pathway bbw00361
Organism: Bdellovibrio bacteriovorus W (Prokaryotes > Bacteria > Bdellovibrionota > Bdellovibrio)
Projected from a reference pathway through KEGG orthologs, so not all of it need apply to this organism.
Class: Metabolism > Xenobiotics biodegradation and metabolism

Reactions
- 2,5-Dichloro-carboxymethylenebut-2-en-4-olide => 2,5-Dichloro-4-oxohex-2-enedioate. 2,5-Dichloro-carboxymethylenebut-2-en-4-olide + H2O <=> 2,5-Dichloro-4-oxohex-2-enedioate (R06835, EC 3.1.1.45). Catalysed by carboxymethylenebutenolidase: BDW_04880.
- cis-2-Chloro-4-carboxymethylenebut-2-en-1,4-olide => 2-Chloromaleylacetate. cis-2-Chloro-4-carboxymethylenebut-2-en-1,4-olide + H2O <=> 2-Chloromaleylacetate (R05511, EC 3.1.1.45). Catalysed by carboxymethylenebutenolidase: BDW_04880.
- trans-4-Carboxymethylenebut-2-en-4-olide => 2-Maleylacetate. trans-4-Carboxymethylenebut-2-en-4-olide + H2O <=> 2-Maleylacetate (R06838, EC 3.1.1.45). Catalysed by carboxymethylenebutenolidase: BDW_04880.
- cis-4-Carboxymethylenebut-2-en-4-olide => 2-Maleylacetate. cis-4-Carboxymethylenebut-2-en-4-olide + H2O <=> 2-Maleylacetate (R03893, EC 3.1.1.45). Catalysed by carboxymethylenebutenolidase: BDW_04880.
- Protoanemonin => cis-Acetylacrylate. Protoanemonin + H2O <=> cis-Acetylacrylate (R05510, EC 3.1.1.45). Catalysed by carboxymethylenebutenolidase: BDW_04880.
- 2,3,5-Trichlorodienelactone => 2,3,5-Trichloromaleylacetate. 2,3,5-Trichlorodienelactone + H2O <=> 2,3,5-Trichloromaleylacetate (R09136, EC 3.1.1.45). Catalysed by carboxymethylenebutenolidase: BDW_04880.
